One subsystem of FigS1_workspace (cristalzucsd/Achromobacter_xylosoxidans), a genome-scale metabolic model of Achromobacter: 5 reactions and 5 genes.

- ATP + (R)-Glycerate => H+ + 3-Phospho-D-glycerate + ADP in the cytosol. Glycerate kinase (EC 2.7.1.31), encoded by 222.273.peg.954.
- H+ + Dehydroglycine + H2O => Glyoxylate + Ammonium in the cytosol. Dehydroglycine Hydratase, encoded by 222.273.peg.870.
- H+ + 2 Glyoxylate => 2-Hydroxy-3-oxopropanoate + CO2 in the cytosol. Glyoxalate carboligase (EC 4.1.1.47), encoded by 222.273.peg.71.
- H+ + Glyoxylate + Nicotinamide adenine dinucleotide - reduced => Glycolate + Nicotinamide adenine dinucleotide in the cytosol. Glycolate dehydrogenase (NAD) (EC 1.1.1.26, 1.1.1.29, 1.1.1.79), encoded by 222.273.peg.3682 or 222.273.peg.854.
- H+ + Glyoxylate + Nicotinamide adenine dinucleotide phosphate - reduced => Glycolate + Nicotinamide adenine dinucleotide phosphate in the cytosol. Glycolate dehydrogenase (NADP) (EC 1.1.1.79), encoded by 222.273.peg.3682 or 222.273.peg.854.

Genes: 222.273.peg.71, 222.273.peg.3682, 222.273.peg.854, 222.273.peg.954, 222.273.peg.870

Subsystem: Glyoxylate Metabolism